A KEGG organism pathway
Organism: Pyricularia grisea (Eukaryotes > Fungi > Ascomycetes > Sordariomycetes) (part 1 of 3)
The steps and any description are KEGG's general ones. This genome's genes are matched to them by orthology.

## Reaction sequence 1
Step 1: trans,trans-Farnesyl diphosphate <=> Presqualene diphosphate. 2 trans,trans-Farnesyl diphosphate <=> Diphosphate + Presqualene diphosphate (R00702, EC 2.5.1.21). Catalysed by farnesyl-diphosphate farnesyltransferase: PgNI_06191.
Step 2: Presqualene diphosphate <=> Squalene. Presqualene diphosphate + NADPH + H+ <=> Diphosphate + Squalene + NADP+ (R02872, EC 2.5.1.21). Catalysed by farnesyl-diphosphate farnesyltransferase: PgNI_06191.
Step 3: Squalene <=> (S)-2,3-Epoxysqualene. Squalene + Oxygen + [Reduced NADPH---hemoprotein reductase] <=> (S)-2,3-Epoxysqualene + [Oxidized NADPH---hemoprotein reductase] + H2O (R02874, EC 1.14.14.17). Catalysed by squalene monooxygenase: PgNI_01730.
Step 4: (S)-2,3-Epoxysqualene <=> Lanosterol (R03199, EC 5.4.99.7). Catalysed by lanosterol synthase: PgNI_06405.
Step 5: Lanosterol <=> 4,4-Dimethyl-5alpha-cholesta-8,14,24-trien-3beta-ol. Lanosterol + 3 [Reduced NADPH---hemoprotein reductase] + 3 Oxygen <=> 4,4-Dimethyl-5alpha-cholesta-8,14,24-trien-3beta-ol + Formate + 3 [Oxidized NADPH---hemoprotein reductase] + 4 H2O (R05640, EC 1.14.14.154). Catalysed by sterol 14alpha-demethylase: PgNI_02936, PgNI_04906.
Step 6: 4,4-Dimethyl-5alpha-cholesta-8,14,24-trien-3beta-ol <=> 14-Demethyllanosterol. 14-Demethyllanosterol + NADP+ <=> 4,4-Dimethyl-5alpha-cholesta-8,14,24-trien-3beta-ol + NADPH + H+ (R05639, EC 1.3.1.70). Catalysed by Delta14-sterol reductase: PgNI_00156.
Step 7: 14-Demethyllanosterol <=> 4alpha-Methylzymosterol-4-carboxylate. 14-Demethyllanosterol + 6 Ferrocytochrome b5 + 3 Oxygen + 6 H+ <=> 4alpha-Methylzymosterol-4-carboxylate + 6 Ferricytochrome b5 + 4 H2O (R07509, EC 1.14.18.9). Catalysed by methylsterol monooxygenase: PgNI_00669, PgNI_01739.
Step 8: 4alpha-Methylzymosterol-4-carboxylate <=> 3-Keto-4-methylzymosterol. 4alpha-Methylzymosterol-4-carboxylate + NADP+ <=> 3-Keto-4-methylzymosterol + NADPH + H+ + CO2 (R07494, EC 1.1.1.170). Catalysed by sterol-4alpha-carboxylate 3-dehydrogenase (decarboxylating): PgNI_01379, PgNI_02216, PgNI_04942.
Step 9: 3-Keto-4-methylzymosterol <=> 4alpha-Methylzymosterol. 3-Keto-4-methylzymosterol + NADPH + H+ <=> 4alpha-Methylzymosterol + NADP+ (R07495, EC 1.1.1.270). Catalysed by 3-keto steroid reductase: PgNI_04229.
Step 10: 4alpha-Methylzymosterol <=> 4alpha-Carboxy-5alpha-cholesta-8,24-dien-3beta-ol. 4alpha-Methylzymosterol + 6 Ferrocytochrome b5 + 3 Oxygen + 6 H+ <=> 4alpha-Carboxy-5alpha-cholesta-8,24-dien-3beta-ol + 6 Ferricytochrome b5 + 4 H2O (R12403, EC 1.14.18.9). Catalysed by methylsterol monooxygenase: PgNI_00669, PgNI_01739.
Step 11: 4alpha-Carboxy-5alpha-cholesta-8,24-dien-3beta-ol <=> Zymosterone. 4alpha-Carboxy-5alpha-cholesta-8,24-dien-3beta-ol + NADP+ <=> Zymosterone + NADPH + H+ + CO2 (R12404, EC 1.1.1.170). Catalysed by sterol-4alpha-carboxylate 3-dehydrogenase (decarboxylating): PgNI_01379, PgNI_02216, PgNI_04942.
Step 12: Zymosterone <=> Zymosterol. Zymosterone + NADPH + H+ <=> Zymosterol + NADP+ (R12405, EC 1.1.1.270). Catalysed by 3-keto steroid reductase: PgNI_04229.
Step 13: Zymosterol <=> Fecosterol. S-Adenosyl-L-methionine + Zymosterol <=> S-Adenosyl-L-homocysteine + Fecosterol (R04427, EC 2.1.1.41). Catalysed by sterol 24-C-methyltransferase: PgNI_03580, PgNI_09085, PgNI_11040.
Step 14: Fecosterol <=> Episterol (R07497). Catalysed by C-8 sterol isomerase: PgNI_02798.
Step 15: Episterol <=> 5-Dehydroepisterol. Episterol + 2 Ferrocytochrome b5 + Oxygen + 2 H+ <=> 5-Dehydroepisterol + 2 Ferricytochrome b5 + 2 H2O (R07491, EC 1.14.19.20). Catalysed by Delta7-sterol 5-desaturase: PgNI_04576.
Step 16: 5-Dehydroepisterol <=> Ergosta-5,7,22,24(28)-tetraen-3beta-ol. 5-Dehydroepisterol + NADPH + H+ + Oxygen <=> Ergosta-5,7,22,24(28)-tetraen-3beta-ol + NADP+ + 2 H2O (R07506, EC 1.14.19.41). Catalysed by sterol 22-desaturase: PgNI_01835.
Step 17: Ergosta-5,7,22,24(28)-tetraen-3beta-ol <=> Ergosterol. Ergosterol + NADP+ <=> Ergosta-5,7,22,24(28)-tetraen-3beta-ol + NADPH + H+ (R05641, EC 1.3.1.71). Catalysed by Delta24(24(1))-sterol reductase: PgNI_05615.
Step 18: Ergosterol => Vitamin D2. Ergosterol + hn <=> Vitamin D2 (R03677). Non-enzymatic.

## Reaction sequence 2
Step 1: Pyruvate <=> (S)-2-Acetolactate. (S)-2-Acetolactate + CO2 <=> 2 Pyruvate (R00226, EC 2.2.1.6). Catalysed by acetolactate synthase I/II/III large subunit: PgNI_05940; acetolactate synthase I/III small subunit: PgNI_08137.
Step 2: (S)-2-Acetolactate <=> 3-Hydroxy-3-methyl-2-oxobutanoic acid (R05071, EC 1.1.1.86). Catalysed by ketol-acid reductoisomerase: PgNI_03681.
Step 3: 3-Hydroxy-3-methyl-2-oxobutanoic acid <=> (R)-2,3-Dihydroxy-3-methylbutanoate. (R)-2,3-Dihydroxy-3-methylbutanoate + NADP+ <=> 3-Hydroxy-3-methyl-2-oxobutanoic acid + NADPH + H+ (R04440, EC 1.1.1.86). Catalysed by ketol-acid reductoisomerase: PgNI_03681.
Alternative to steps 2-3: (S)-2-Acetolactate => (R)-2,3-Dihydroxy-3-methylbutanoate. (R)-2,3-Dihydroxy-3-methylbutanoate + NADP+ <=> (S)-2-Acetolactate + NADPH + H+ (R04439, EC 1.1.1.86). Catalysed by ketol-acid reductoisomerase: PgNI_03681.
Step 4: (R)-2,3-Dihydroxy-3-methylbutanoate <=> 3-Methyl-2-oxobutanoic acid. (R)-2,3-Dihydroxy-3-methylbutanoate <=> 3-Methyl-2-oxobutanoic acid + H2O (R04441, EC 4.2.1.9). Catalysed by dihydroxy-acid dehydratase: PgNI_06470, PgNI_08096.
Step 5: 3-Methyl-2-oxobutanoic acid <=> L-Valine. L-Valine + 2-Oxoglutarate <=> 3-Methyl-2-oxobutanoic acid + L-Glutamate (R01214, EC 2.6.1.42). Catalysed by branched-chain amino acid aminotransferase: PgNI_05198, PgNI_05300, PgNI_05642, PgNI_08319, PgNI_12586.
Step 6: New starting compound: 2-Oxobutanoate <=> (S)-2-Aceto-2-hydroxybutanoate. Pyruvate + 2-Oxobutanoate <=> (S)-2-Aceto-2-hydroxybutanoate + CO2 (R08648, EC 2.2.1.6). Catalysed by acetolactate synthase I/II/III large subunit: PgNI_05940; acetolactate synthase I/III small subunit: PgNI_08137.
Step 7: (S)-2-Aceto-2-hydroxybutanoate <=> (R)-3-Hydroxy-3-methyl-2-oxopentanoate (R05069, EC 1.1.1.86). Catalysed by ketol-acid reductoisomerase: PgNI_03681.
Step 8: (R)-3-Hydroxy-3-methyl-2-oxopentanoate <=> (R)-2,3-Dihydroxy-3-methylpentanoate. (R)-2,3-Dihydroxy-3-methylpentanoate + NADP+ <=> (R)-3-Hydroxy-3-methyl-2-oxopentanoate + NADPH + H+ (R05068, EC 1.1.1.86). Catalysed by ketol-acid reductoisomerase: PgNI_03681.
Step 9: (R)-2,3-Dihydroxy-3-methylpentanoate <=> (S)-3-Methyl-2-oxopentanoic acid. (R)-2,3-Dihydroxy-3-methylpentanoate <=> (S)-3-Methyl-2-oxopentanoic acid + H2O (R05070, EC 4.2.1.9). Catalysed by dihydroxy-acid dehydratase: PgNI_06470, PgNI_08096.
Step 10: (S)-3-Methyl-2-oxopentanoic acid <=> L-Isoleucine. L-Isoleucine + 2-Oxoglutarate <=> (S)-3-Methyl-2-oxopentanoic acid + L-Glutamate (R02199, EC 2.6.1.42). Catalysed by branched-chain amino acid aminotransferase: PgNI_05198, PgNI_05300, PgNI_05642, PgNI_08319, PgNI_12586.

## Reaction sequence 3
Step 1: 5-Phospho-alpha-D-ribose 1-diphosphate <=> 1-(5-Phospho-D-ribosyl)-ATP. 1-(5-Phospho-D-ribosyl)-ATP + Diphosphate <=> ATP + 5-Phospho-alpha-D-ribose 1-diphosphate (R01071, EC 2.4.2.17). Catalysed by ATP phosphoribosyltransferase: PgNI_04966.
Step 2: 1-(5-Phospho-D-ribosyl)-ATP <=> Phosphoribosyl-AMP. 1-(5-Phospho-D-ribosyl)-ATP + H2O <=> Phosphoribosyl-AMP + Diphosphate (R04035, EC 3.6.1.31). Catalysed by phosphoribosyl-ATP pyrophosphohydrolase / phosphoribosyl-AMP cyclohydrolase / histidinol dehydrogenase: PgNI_04235.
Step 3: Phosphoribosyl-AMP <=> 5-(5-Phospho-D-ribosylaminoformimino)-1-(5-phosphoribosyl)-imidazole-4-carboxamide. Phosphoribosyl-AMP + H2O <=> 5-(5-Phospho-D-ribosylaminoformimino)-1-(5-phosphoribosyl)-imidazole-4-carboxamide (R04037, EC 3.5.4.19). Catalysed by phosphoribosyl-ATP pyrophosphohydrolase / phosphoribosyl-AMP cyclohydrolase / histidinol dehydrogenase: PgNI_04235.
Step 4: 5-(5-Phospho-D-ribosylaminoformimino)-1-(5-phosphoribosyl)-imidazole-4-carboxamide <=> N-(5'-Phospho-D-1'-ribulosylformimino)-5-amino-1-(5''-phospho-D-ribosyl)-4-imidazolecarboxamide (R04640, EC 5.3.1.16). Catalysed by phosphoribosylformimino-5-aminoimidazole carboxamide ribotide isomerase: PgNI_01307.
Step 5: N-(5'-Phospho-D-1'-ribulosylformimino)-5-amino-1-(5''-phospho-D-ribosyl)-4-imidazolecarboxamide <=> D-erythro-1-(Imidazol-4-yl)glycerol 3-phosphate. N-(5'-Phospho-D-1'-ribulosylformimino)-5-amino-1-(5''-phospho-D-ribosyl)-4-imidazolecarboxamide + L-Glutamine <=> D-erythro-1-(Imidazol-4-yl)glycerol 3-phosphate + 1-(5'-Phosphoribosyl)-5-amino-4-imidazolecarboxamide + L-Glutamate (R04558, EC 4.3.2.10). Catalysed by imidazole glycerol-phosphate synthase: PgNI_11835.
Step 6: D-erythro-1-(Imidazol-4-yl)glycerol 3-phosphate <=> 3-(Imidazol-4-yl)-2-oxopropyl phosphate. D-erythro-1-(Imidazol-4-yl)glycerol 3-phosphate <=> 3-(Imidazol-4-yl)-2-oxopropyl phosphate + H2O (R03457, EC 4.2.1.19). Catalysed by imidazoleglycerol-phosphate dehydratase: PgNI_01963.
Step 7: 3-(Imidazol-4-yl)-2-oxopropyl phosphate <=> L-Histidinol phosphate. L-Histidinol phosphate + 2-Oxoglutarate <=> 3-(Imidazol-4-yl)-2-oxopropyl phosphate + L-Glutamate (R03243, EC 2.6.1.9). Catalysed by histidinol-phosphate aminotransferase: PgNI_11484.
Step 8: L-Histidinol phosphate <=> L-Histidinol. L-Histidinol phosphate + H2O <=> L-Histidinol + Orthophosphate (R03013, EC 3.1.3.15). Catalysed by histidinol-phosphatase (PHP family): PgNI_01842.
Step 9: L-Histidinol <=> L-Histidinal. L-Histidinol + NAD+ <=> L-Histidinal + NADH + H+ (R03012, EC 1.1.1.23). Catalysed by phosphoribosyl-ATP pyrophosphohydrolase / phosphoribosyl-AMP cyclohydrolase / histidinol dehydrogenase: PgNI_04235.
Step 10: L-Histidinal <=> L-Histidine. L-Histidinal + H2O + NAD+ <=> L-Histidine + NADH + H+ (R01163, EC 1.1.1.23). Catalysed by phosphoribosyl-ATP pyrophosphohydrolase / phosphoribosyl-AMP cyclohydrolase / histidinol dehydrogenase: PgNI_04235.

## Reaction sequence 4
Step 1: Glycine <=> 5-Aminolevulinate. Succinyl-CoA + Glycine <=> 5-Aminolevulinate + CoA + CO2 (R00830, EC 2.3.1.37). Catalysed by 5-aminolevulinate synthase: PgNI_00852.
Step 2: 5-Aminolevulinate <=> Porphobilinogen. 2 5-Aminolevulinate <=> Porphobilinogen + 2 H2O (R00036, EC 4.2.1.24). Catalysed by porphobilinogen synthase: PgNI_06391.
Step 3: Porphobilinogen <=> Hydroxymethylbilane. 4 Porphobilinogen + H2O <=> Hydroxymethylbilane + 4 Ammonia (R00084, EC 2.5.1.61). Catalysed by hydroxymethylbilane synthase: PgNI_01465.
Step 4: Hydroxymethylbilane <=> Uroporphyrinogen III. Hydroxymethylbilane <=> Uroporphyrinogen III + H2O (R03165, EC 4.2.1.75). Catalysed by uroporphyrinogen-III synthase: PgNI_01617.
Step 5: Uroporphyrinogen III <=> Coproporphyrinogen III. Uroporphyrinogen III <=> Coproporphyrinogen III + 4 CO2 (R03197, EC 4.1.1.37). Catalysed by uroporphyrinogen decarboxylase: PgNI_03871.
Step 6: Coproporphyrinogen III <=> Protoporphyrinogen IX. Coproporphyrinogen III + Oxygen <=> Protoporphyrinogen IX + 2 CO2 + 2 H2O (R03220, EC 1.3.3.3). Catalysed by coproporphyrinogen III oxidase: PgNI_08181.
Step 7: Protoporphyrinogen IX <=> Protoporphyrin. Protoporphyrinogen IX + 3 Oxygen <=> Protoporphyrin + 3 Hydrogen peroxide (R03222, EC 1.3.3.4). Catalysed by protoporphyrinogen/coproporphyrinogen III oxidase: PgNI_06333.
Step 8: Protoporphyrin <=> Heme. Protoporphyrin + Fe2+ <=> Heme + 2 H+ (R00310, EC 4.98.1.1). Catalysed by protoporphyrin/coproporphyrin ferrochelatase: PgNI_03988.

## Reaction sequence 5
Step 1: Phosphoenolpyruvate + D-Erythrose 4-phosphate <=> 2-Dehydro-3-deoxy-D-arabino-heptonate 7-phosphate. Phosphoenolpyruvate + D-Erythrose 4-phosphate + H2O <=> 2-Dehydro-3-deoxy-D-arabino-heptonate 7-phosphate + Orthophosphate (R01826, EC 2.5.1.54). Catalysed by 3-deoxy-7-phosphoheptulonate synthase: PgNI_00238, PgNI_03144, PgNI_11967.
Step 2: 2-Dehydro-3-deoxy-D-arabino-heptonate 7-phosphate <=> 3-Dehydroquinate. 2-Dehydro-3-deoxy-D-arabino-heptonate 7-phosphate <=> 3-Dehydroquinate + Orthophosphate (R03083, EC 4.2.3.4). Catalysed by 3-dehydroquinate synthase: PgNI_11506; pentafunctional AROM polypeptide: PgNI_08108.
Step 3: 3-Dehydroquinate <=> 3-Dehydroshikimate. 3-Dehydroquinate <=> 3-Dehydroshikimate + H2O (R03084, EC 4.2.1.10). Catalysed by 3-dehydroquinate dehydratase I: PgNI_07689; 3-dehydroquinate dehydratase II: PgNI_09287; pentafunctional AROM polypeptide: PgNI_08108.
Step 4: 3-Dehydroshikimate <=> Shikimate. Shikimate + NADP+ <=> 3-Dehydroshikimate + NADPH + H+ (R02413, EC 1.1.1.25). Catalysed by pentafunctional AROM polypeptide: PgNI_08108.
Step 5: Shikimate <=> Shikimate 3-phosphate. ATP + Shikimate <=> ADP + Shikimate 3-phosphate (R02412, EC 2.7.1.71). Catalysed by pentafunctional AROM polypeptide: PgNI_08108.
Step 6: Shikimate 3-phosphate <=> 5-O-(1-Carboxyvinyl)-3-phosphoshikimate. Phosphoenolpyruvate + Shikimate 3-phosphate <=> Orthophosphate + 5-O-(1-Carboxyvinyl)-3-phosphoshikimate (R03460, EC 2.5.1.19). Catalysed by pentafunctional AROM polypeptide: PgNI_08108.
Step 7: 5-O-(1-Carboxyvinyl)-3-phosphoshikimate <=> Chorismate. 5-O-(1-Carboxyvinyl)-3-phosphoshikimate <=> Chorismate + Orthophosphate (R01714, EC 4.2.3.5). Catalysed by chorismate synthase: PgNI_00785.

## Reaction sequence 6
Step 1: Acetyl-CoA <=> Acetoacetyl-CoA. 2 Acetyl-CoA <=> CoA + Acetoacetyl-CoA (R00238, EC 2.3.1.16, 2.3.1.9). Catalysed by acetyl-CoA C-acetyltransferase: PgNI_00384, PgNI_03740; acetyl-CoA acyltransferase 1: PgNI_01558, PgNI_11126, PgNI_11964.
Step 2: Acetoacetyl-CoA + Acetyl-CoA <=> (S)-3-Hydroxy-3-methylglutaryl-CoA. (S)-3-Hydroxy-3-methylglutaryl-CoA + CoA <=> Acetyl-CoA + H2O + Acetoacetyl-CoA (R01978, EC 2.3.3.10). Catalysed by hydroxymethylglutaryl-CoA synthase: PgNI_08219.
Step 3: (S)-3-Hydroxy-3-methylglutaryl-CoA <=> (R)-Mevalonate. (R)-Mevalonate + CoA + 2 NADP+ <=> (S)-3-Hydroxy-3-methylglutaryl-CoA + 2 NADPH + 2 H+ (R02082, EC 1.1.1.34). Catalysed by hydroxymethylglutaryl-CoA reductase (NADPH): PgNI_04424.
Step 4: (R)-Mevalonate <=> (R)-5-Phosphomevalonate. ATP + (R)-Mevalonate <=> ADP + (R)-5-Phosphomevalonate (R02245, EC 2.7.1.36). Catalysed by mevalonate kinase: PgNI_06030.
Step 5: (R)-5-Phosphomevalonate <=> (R)-5-Diphosphomevalonate. ATP + (R)-5-Phosphomevalonate <=> ADP + (R)-5-Diphosphomevalonate (R03245, EC 2.7.4.2). Catalysed by phosphomevalonate kinase: PgNI_02194.
Step 6: (R)-5-Diphosphomevalonate <=> Isopentenyl diphosphate. ATP + (R)-5-Diphosphomevalonate <=> ADP + Orthophosphate + Isopentenyl diphosphate + CO2 (R01121, EC 4.1.1.33). Catalysed by diphosphomevalonate decarboxylase: PgNI_11951.
Step 7: Isopentenyl diphosphate <=> Dimethylallyl diphosphate (R01123, EC 5.3.3.2). Catalysed by isopentenyl-diphosphate Delta-isomerase: PgNI_07530.

## Reaction sequence 7
Step 1: Chorismate <=> Anthranilate. Chorismate + Ammonia <=> Anthranilate + Pyruvate + H2O (R00985, EC 4.1.3.27). Catalysed by anthranilate synthase component I: PgNI_09740; anthranilate synthase / indole-3-glycerol phosphate synthase / phosphoribosylanthranilate isomerase: PgNI_00831. Alternatively: Chorismate + L-Glutamine <=> Anthranilate + Pyruvate + L-Glutamate (R00986, EC 4.1.3.27). Catalysed by anthranilate synthase component I: PgNI_09740; anthranilate synthase / indole-3-glycerol phosphate synthase / phosphoribosylanthranilate isomerase: PgNI_00831.
Step 2: Anthranilate <=> N-(5-Phospho-D-ribosyl)anthranilate. N-(5-Phospho-D-ribosyl)anthranilate + Diphosphate <=> Anthranilate + 5-Phospho-alpha-D-ribose 1-diphosphate (R01073, EC 2.4.2.18). Catalysed by anthranilate phosphoribosyltransferase: PgNI_09589.
Step 3: N-(5-Phospho-D-ribosyl)anthranilate <=> 1-(2-Carboxyphenylamino)-1-deoxy-D-ribulose 5-phosphate (R03509, EC 5.3.1.24). Catalysed by anthranilate synthase / indole-3-glycerol phosphate synthase / phosphoribosylanthranilate isomerase: PgNI_00831.
Step 4: 1-(2-Carboxyphenylamino)-1-deoxy-D-ribulose 5-phosphate <=> Indoleglycerol phosphate. 1-(2-Carboxyphenylamino)-1-deoxy-D-ribulose 5-phosphate <=> Indoleglycerol phosphate + CO2 + H2O (R03508, EC 4.1.1.48). Catalysed by anthranilate synthase / indole-3-glycerol phosphate synthase / phosphoribosylanthranilate isomerase: PgNI_00831.
Step 5: Indoleglycerol phosphate <=> L-Tryptophan. L-Serine + Indoleglycerol phosphate <=> L-Tryptophan + D-Glyceraldehyde 3-phosphate + H2O (R02722, EC 4.2.1.20). Catalysed by tryptophan synthase: PgNI_00962.

## Reaction sequence 8
Step 1: Acetyl-CoA + Oxaloacetate <=> Citrate. Citrate + CoA <=> Acetyl-CoA + H2O + Oxaloacetate (R00351, EC 2.3.3.1, 2.3.3.5). Catalysed by citrate synthase: PgNI_07618, PgNI_10810.
Step 2: Citrate <=> cis-Aconitate. Citrate <=> cis-Aconitate + H2O (R01325, EC 4.2.1.3). Catalysed by aconitate hydratase: PgNI_00503.
Step 3: cis-Aconitate <=> Isocitrate. Isocitrate <=> cis-Aconitate + H2O (R01900, EC 4.2.1.3). Catalysed by aconitate hydratase: PgNI_00503.
Step 4: Isocitrate <=> Glyoxylate. Isocitrate <=> Succinate + Glyoxylate (R00479, EC 4.1.3.1). Catalysed by isocitrate/methylisocitrate lyase: PgNI_01424, PgNI_10811.
Step 5: Acetyl-CoA + Glyoxylate <=> (S)-Malate. (S)-Malate + CoA <=> Acetyl-CoA + H2O + Glyoxylate (R00472, EC 2.3.3.9). Catalysed by malate synthase: PgNI_10564.
Step 6: (S)-Malate <=> Oxaloacetate. (S)-Malate + NAD+ <=> Oxaloacetate + NADH + H+ (R00342, EC 1.1.1.37). Catalysed by malate dehydrogenase: PgNI_04573, PgNI_11210.

## Reaction sequence 9
Step 1: L-Aspartate <=> 4-Phospho-L-aspartate. ATP + L-Aspartate <=> ADP + 4-Phospho-L-aspartate (R00480, EC 2.7.2.4). Catalysed by aspartate kinase: PgNI_05957.
Step 2: 4-Phospho-L-aspartate <=> L-Aspartate 4-semialdehyde. L-Aspartate 4-semialdehyde + Orthophosphate + NADP+ <=> 4-Phospho-L-aspartate + NADPH + H+ (R02291, EC 1.2.1.11). Catalysed by aspartate-semialdehyde dehydrogenase: PgNI_10300.
Step 3: L-Aspartate 4-semialdehyde <=> L-Homoserine. L-Homoserine + NAD+ <=> L-Aspartate 4-semialdehyde + NADH + H+ (R01773, EC 1.1.1.3). Catalysed by homoserine dehydrogenase: PgNI_08225. Alternatively: L-Homoserine + NADP+ <=> L-Aspartate 4-semialdehyde + NADPH + H+ (R01775, EC 1.1.1.3). Catalysed by homoserine dehydrogenase: PgNI_08225.
Step 4: L-Homoserine <=> O-Phospho-L-homoserine. ATP + L-Homoserine <=> ADP + O-Phospho-L-homoserine (R01771, EC 2.7.1.39). Catalysed by homoserine kinase: PgNI_01599.
Step 5: O-Phospho-L-homoserine <=> L-Threonine. O-Phospho-L-homoserine + H2O <=> L-Threonine + Orthophosphate (R01466, EC 4.2.3.1). Catalysed by threonine synthase: PgNI_04478, PgNI_07048.

## Reaction sequence 10
Step 1: 3-Methyl-2-oxobutanoic acid + Acetyl-CoA <=> alpha-Isopropylmalate. alpha-Isopropylmalate + CoA <=> Acetyl-CoA + 3-Methyl-2-oxobutanoic acid + H2O (R01213, EC 2.3.3.13). Catalysed by 2-isopropylmalate synthase: PgNI_00329, PgNI_12482.
Step 2: alpha-Isopropylmalate <=> (2R,3S)-3-Isopropylmalate. alpha-Isopropylmalate <=> 2-Isopropylmaleate + H2O (R03968, EC 4.2.1.33). Catalysed by 3-isopropylmalate dehydratase: PgNI_03948. Then: (2R,3S)-3-Isopropylmalate <=> 2-Isopropylmaleate + H2O (R04001, EC 4.2.1.33). Catalysed by 3-isopropylmalate dehydratase: PgNI_03948.
Step 3: (2R,3S)-3-Isopropylmalate => 4-Methyl-2-oxopentanoate. (2R,3S)-3-Isopropylmalate + NAD+ <=> (2S)-2-Isopropyl-3-oxosuccinate + NADH + H+ (R04426, EC 1.1.1.85). Catalysed by 3-isopropylmalate dehydrogenase: PgNI_09524, PgNI_12481. Then: 4-Methyl-2-oxopentanoate + CO2 <=> (2S)-2-Isopropyl-3-oxosuccinate (R01652). Non-enzymatic.

## Reaction sequence 11
Step 1: Chorismate <=> Prephenate (R01715, EC 5.4.99.5). Catalysed by chorismate mutase: PgNI_03783.
Step 2: Prephenate <=> Phenylpyruvate. Prephenate <=> Phenylpyruvate + H2O + CO2 (R01373, EC 4.2.1.51, 4.2.1.91). Catalysed by cyclohexadienyl dehydratase: PgNI_04078; prephenate dehydratase: PgNI_09984.
Step 3: Phenylpyruvate <=> L-Phenylalanine. L-Phenylalanine + 2-Oxoglutarate <=> Phenylpyruvate + L-Glutamate (R00694, EC 2.6.1.1, 2.6.1.5, 2.6.1.57, 2.6.1.9). Catalysed by histidinol-phosphate aminotransferase: PgNI_11484; aromatic amino acid aminotransferase I / 2-aminoadipate transaminase: PgNI_06329; aspartate aminotransferase, cytoplasmic: PgNI_01233, PgNI_06734; aspartate aminotransferase, mitochondrial: PgNI_00958.

## Reaction sequence 12
Step 1: Dimethylallyl diphosphate + Isopentenyl diphosphate <=> Geranyl diphosphate. Dimethylallyl diphosphate + Isopentenyl diphosphate <=> Diphosphate + Geranyl diphosphate (R01658, EC 2.5.1.1). Catalysed by farnesyl diphosphate synthase: PgNI_02774; geranylgeranyl diphosphate synthase, type III: PgNI_08547.
Step 2: Geranyl diphosphate + Isopentenyl diphosphate <=> trans,trans-Farnesyl diphosphate. Geranyl diphosphate + Isopentenyl diphosphate <=> Diphosphate + trans,trans-Farnesyl diphosphate (R02003, EC 2.5.1.10). Catalysed by farnesyl diphosphate synthase: PgNI_02774; geranylgeranyl diphosphate synthase, type III: PgNI_08547.
Step 3: trans,trans-Farnesyl diphosphate + Isopentenyl diphosphate <=> Geranylgeranyl diphosphate. trans,trans-Farnesyl diphosphate + Isopentenyl diphosphate <=> Diphosphate + Geranylgeranyl diphosphate (R02061, EC 2.5.1.29). Catalysed by geranylgeranyl diphosphate synthase, type III: PgNI_08547.

## Reaction sequence 13
Step 1: L-Ornithine => N5-Hydroxy-L-ornithine. L-Ornithine + NADPH + H+ + Oxygen <=> N5-Hydroxy-L-ornithine + NADP+ + H2O (R10789, EC 1.14.13.195, 1.14.13.196). Catalysed by L-ornithine N5-monooxygenase: PgNI_11460.
Step 2: N5-Hydroxy-L-ornithine => N5-Acetyl-N5-hydroxy-L-ornithine. N5-Hydroxy-L-ornithine + Acetyl-CoA <=> N5-Acetyl-N5-hydroxy-L-ornithine + CoA (R13749, EC 2.3.1.-). Catalysed by N5-hydroxyornithine acetyltransferase: PgNI_11912.
Step 3: N5-Acetyl-N5-hydroxy-L-ornithine => Ferricrocin. 3 N5-Acetyl-N5-hydroxy-L-ornithine + 2 Glycine + L-Serine <=> Ferricrocin (R13750). Catalysed by ferricrocin synthase: PgNI_11462.

## Reaction sequence 14 (genes listed for only part of it)
Step 1: L-Glutamate <=> L-Glutamyl-tRNA(Glu). tRNA(Glu) + L-Glutamate + ATP <=> L-Glutamyl-tRNA(Glu) + Diphosphate + AMP (R05578, EC 6.1.1.17). Catalysed by glutamyl-tRNA synthetase: PgNI_01932, PgNI_09442.
Step 2: L-Glutamyl-tRNA(Glu) <=> (S)-4-Amino-5-oxopentanoate. Reaction R04109. No gene is listed for this step.
Step 3: (S)-4-Amino-5-oxopentanoate <=> 5-Aminolevulinate. 5-Aminolevulinate <=> (S)-4-Amino-5-oxopentanoate (R02272, EC 5.4.3.8). Catalysed by glutamate-1-semialdehyde 2,1-aminomutase: PgNI_01824.
Step 4: 5-Aminolevulinate <=> Porphobilinogen. Reaction R00036 (PgNI_06391), as in step 2 of reaction sequence 4.
Step 5: Porphobilinogen <=> Hydroxymethylbilane. Reaction R00084 (PgNI_01465), as in step 3 of reaction sequence 4.
Step 6: Hydroxymethylbilane <=> Uroporphyrinogen III. Reaction R03165 (PgNI_01617), as in step 4 of reaction sequence 4.
Step 7: Uroporphyrinogen III <=> Coproporphyrinogen III. Reaction R03197 (PgNI_03871), as in step 5 of reaction sequence 4.
Step 8: Coproporphyrinogen III <=> Protoporphyrinogen IX. Reaction R03220 (PgNI_08181), as in step 6 of reaction sequence 4.
Step 9: Protoporphyrinogen IX <=> Protoporphyrin. Reaction R03222 (PgNI_06333), as in step 7 of reaction sequence 4.
Step 10: Protoporphyrin <=> Heme. Reaction R00310 (PgNI_03988), as in step 8 of reaction sequence 4.

## Reaction sequence 15 (genes listed for only part of it)
Step 1: D-Ribulose 1,5-bisphosphate <=> 2-Phosphoglycolate + 3-Phospho-D-glycerate. Reaction R03140. No gene is listed for this step.
Step 2: 2-Phosphoglycolate <=> Glycolate. Reaction R01334. No gene is listed for this step.
Step 3: Glycolate + Oxygen <=> Glyoxylate + Hydrogen peroxide. Reaction R00475. No gene is listed for this step.
Step 4: Hydrogen peroxide <=> Oxygen. 2 Hydrogen peroxide <=> Oxygen + 2 H2O (R00009, EC 1.11.1.6). Catalysed by catalase: PgNI_00847, PgNI_12131.
Step 5: From the product of step 3: Glyoxylate + L-Glutamate <=> 2-Oxoglutarate + Glycine. Glycine + 2-Oxoglutarate <=> Glyoxylate + L-Glutamate (R00372, EC 2.6.1.44). Catalysed by alanine-glyoxylate transaminase / serine-glyoxylate transaminase / serine-pyruvate transaminase: PgNI_05685.
Alternative to step 5: Glyoxylate => Glycine. L-Alanine + Glyoxylate <=> Pyruvate + Glycine (R00369, EC 2.6.1.44). Catalysed by alanine-glyoxylate transaminase / serine-glyoxylate transaminase / serine-pyruvate transaminase: PgNI_05685.
Step 6: Glycine <=> L-Serine. 5,10-Methylenetetrahydrofolate + Glycine + H2O <=> Tetrahydrofolate + L-Serine (R00945, EC 2.1.2.1). Catalysed by glycine hydroxymethyltransferase: PgNI_02913, PgNI_08348.
Step 7: L-Serine + Glyoxylate <=> Hydroxypyruvate + Glycine (R00588, EC 2.6.1.45). Catalysed by alanine-glyoxylate transaminase / serine-glyoxylate transaminase / serine-pyruvate transaminase: PgNI_05685.
Step 8: Hydroxypyruvate <=> D-Glycerate. D-Glycerate + NAD+ <=> Hydroxypyruvate + NADH + H+ (R01388, EC 1.1.1.26). Catalysed by glyoxylate reductase: PgNI_09607.
Step 9: D-Glycerate <=> 3-Phospho-D-glycerate. ATP + D-Glycerate <=> ADP + 3-Phospho-D-glycerate (R01514, EC 2.7.1.31). Catalysed by D-glycerate 3-kinase: PgNI_01718.
Step 10: From the product of step 7: Glycine <=> Ammonia. Glycine + Tetrahydrofolate + NAD+ <=> 5,10-Methylenetetrahydrofolate + Ammonia + CO2 + NADH + H+ (R01221, EC 1.4.1.27). Catalysed by glycine cleavage system P protein (glycine dehydrogenase): PgNI_10251; dihydrolipoyl dehydrogenase: PgNI_00447; glycine cleavage system T protein (aminomethyltransferase): PgNI_04677; glycine cleavage system H protein: PgNI_01464.

## Reaction sequence 16 (genes listed for only part of it)
Step 1: L-Glutamyl-tRNA(Glu) <=> (S)-4-Amino-5-oxopentanoate. Reaction R04109. No gene is listed for this step.
Step 2: (S)-4-Amino-5-oxopentanoate <=> 5-Aminolevulinate. Reaction R02272 (PgNI_01824), as in step 3 of reaction sequence 14.
Step 3: 5-Aminolevulinate <=> Porphobilinogen. Reaction R00036 (PgNI_06391), as in step 2 of reaction sequence 4.
Step 4: Porphobilinogen <=> Hydroxymethylbilane. Reaction R00084 (PgNI_01465), as in step 3 of reaction sequence 4.
Step 5: Hydroxymethylbilane <=> Uroporphyrinogen III. Reaction R03165 (PgNI_01617), as in step 4 of reaction sequence 4.
Step 6: Uroporphyrinogen III <=> Precorrin 2. 2 S-Adenosyl-L-methionine + Uroporphyrinogen III <=> 2 S-Adenosyl-L-homocysteine + Precorrin 2 (R03194, EC 2.1.1.107). Catalysed by uroporphyrin-III C-methyltransferase: PgNI_10153.
Step 7: Precorrin 2 <=> Sirohydrochlorin. Precorrin 2 + NAD+ <=> Sirohydrochlorin + NADH + H+ (R03947, EC 1.3.1.76). Catalysed by precorrin-2 dehydrogenase / sirohydrochlorin ferrochelatase: PgNI_12405.
Step 8: Sirohydrochlorin <=> Siroheme. Siroheme + 2 H+ <=> Fe2+ + Sirohydrochlorin (R02864, EC 4.99.1.4). Catalysed by precorrin-2 dehydrogenase / sirohydrochlorin ferrochelatase: PgNI_12405.

## Reaction sequence 17 (genes listed for only part of it)
Step 1: GTP <=> 2,5-Diamino-6-(5-phospho-D-ribosylamino)pyrimidin-4(3H)-one. GTP + 4 H2O <=> Formate + 2,5-Diamino-6-(5-phospho-D-ribosylamino)pyrimidin-4(3H)-one + 2 Orthophosphate (R00425, EC 3.5.4.25). Catalysed by GTP cyclohydrolase II: PgNI_00103.
Step 2: 2,5-Diamino-6-(5-phospho-D-ribosylamino)pyrimidin-4(3H)-one <=> 5-Amino-6-(5'-phosphoribosylamino)uracil. Reaction R03459. No gene is listed for this step.
Step 3: 5-Amino-6-(5'-phosphoribosylamino)uracil <=> 5-Amino-6-(5'-phospho-D-ribitylamino)uracil. Reaction R03458. No gene is listed for this step.
Step 4: 5-Amino-6-(5'-phospho-D-ribitylamino)uracil <=> 5-Amino-6-(1-D-ribitylamino)uracil. Reaction R07280. No gene is listed for this step.
Step 5: New starting compound: D-Ribulose 5-phosphate <=> L-3,4-Dihydroxybutan-2-one 4-phosphate. D-Ribulose 5-phosphate <=> L-3,4-Dihydroxybutan-2-one 4-phosphate + Formate (R07281, EC 4.1.99.12). Catalysed by 3,4-dihydroxy 2-butanone 4-phosphate synthase: PgNI_08194.
Step 6: 5-Amino-6-(1-D-ribitylamino)uracil + L-3,4-Dihydroxybutan-2-one 4-phosphate <=> 6,7-Dimethyl-8-(D-ribityl)lumazine. 5-Amino-6-(1-D-ribitylamino)uracil + L-3,4-Dihydroxybutan-2-one 4-phosphate <=> 6,7-Dimethyl-8-(D-ribityl)lumazine + 2 H2O + Orthophosphate (R04457, EC 2.5.1.78). Catalysed by 6,7-dimethyl-8-ribityllumazine synthase: PgNI_02938.
Step 7: 6,7-Dimethyl-8-(D-ribityl)lumazine <=> Riboflavin. 2 6,7-Dimethyl-8-(D-ribityl)lumazine <=> Riboflavin + 5-Amino-6-(1-D-ribitylamino)uracil (R00066, EC 2.5.1.9). Catalysed by riboflavin synthase: PgNI_04814.
Step 8: Riboflavin <=> FMN. ATP + Riboflavin <=> ADP + FMN (R00549, EC 2.7.1.26). Catalysed by riboflavin kinase: PgNI_00933.
Step 9: FMN <=> FAD. ATP + FMN <=> Diphosphate + FAD (R00161, EC 2.7.7.2). Catalysed by FAD synthetase: PgNI_03532.

## Reaction sequence 18
Step 1: L-Valine <=> 3-Methyl-2-oxobutanoic acid. Reaction R01214 (PgNI_05198, PgNI_05300, PgNI_05642, PgNI_08319, PgNI_12586), as in step 5 of reaction sequence 2.
Step 2: 3-Methyl-2-oxobutanoic acid <=> 2-Dehydropantoate. 5,10-Methylenetetrahydrofolate + 3-Methyl-2-oxobutanoic acid + H2O <=> Tetrahydrofolate + 2-Dehydropantoate (R01226, EC 2.1.2.11). Catalysed by 3-methyl-2-oxobutanoate hydroxymethyltransferase: PgNI_08739.
Step 3: 2-Dehydropantoate <=> (R)-Pantoate. (R)-Pantoate + NADP+ <=> 2-Dehydropantoate + NADPH + H+ (R02472, EC 1.1.1.169). Catalysed by 2-dehydropantoate 2-reductase: PgNI_03867, PgNI_11272.
Step 4: New starting compound: L-Aspartate <=> beta-Alanine. L-Aspartate <=> beta-Alanine + CO2 (R00489, EC 4.1.1.15). Catalysed by glutamate decarboxylase: PgNI_05515, PgNI_07075, PgNI_10560.
Step 5: (R)-Pantoate + beta-Alanine <=> Pantothenate. ATP + (R)-Pantoate + beta-Alanine <=> AMP + Diphosphate + Pantothenate (R02473, EC 6.3.2.1). Catalysed by pantoate--beta-alanine ligase: PgNI_03587.

## Reaction sequence 19
Step 1: Ammonia <=> L-Glutamine. ATP + L-Glutamate + Ammonia <=> ADP + Orthophosphate + L-Glutamine (R00253, EC 6.3.1.2). Catalysed by glutamine synthetase: PgNI_05967, PgNI_10883, PgNI_11242.
Step 2: L-Glutamine <=> Carbamoyl phosphate. 2 ATP + L-Glutamine + HCO3- + H2O <=> 2 ADP + Orthophosphate + L-Glutamate + Carbamoyl phosphate (R00575, EC 6.3.5.5). Catalysed by carbamoyl-phosphate synthase large subunit: PgNI_03016; carbamoyl-phosphate synthase small subunit: PgNI_03753; carbamoyl-phosphate synthase / aspartate carbamoyltransferase: PgNI_03967.

Name of this pathway: Biosynthesis of secondary metabolites - Pyricularia grisea
KEGG pathway pgri01110
Class: Pathway map
